Polyketide sugar unit biosynthesis in Planctomyces limnophilus (strain ATCC 43296 / DSM 3776 / IFAM 1008 / 290)
Subsystem of Path2Models BMID000000140690, a genome-scale metabolic model of Planctomyces limnophilus (strain ATCC 43296 / DSM 3776 / IFAM 1008 / 290). It holds 4 reactions and 5 genes.
The model assigns no subsystems; reactions are grouped by the KEGG pathway of their KEGG reaction, so a group may be only a fragment of its pathway. Arrows are two-way because the pipeline did not curate directions.

- H(+) + dTDP-4-dehydro-6-deoxy-L-mannose(2-) + NADPH <-> NADP(+) + dTDP-6-deoxy-beta-L-mannose in the intracellular. dTDP-6-deoxy-L-talose:NADP+ 4-oxidoreductase (EC 1.1.1.133, 1.1.1.134), encoded by Plim_3292.
- dTDP-4-dehydro-6-deoxy-L-mannose(2-) <-> dTDP-4-dehydro-6-deoxy-alpha-D-glucose in the intracellular. dTDP-4-dehydro-6-deoxy-D-glucose 3,5-epimerase (EC 5.1.3.13), encoded by Plim_1527.
- H2O + dTDP-4-dehydro-6-deoxy-alpha-D-glucose <-> dTDP-alpha-D-glucose in the intracellular. dTDPglucose 4,6-hydro-lyase (EC 4.2.1.46), encoded by Plim_3582 or Plim_3791.
- H(+) + diphosphate(3-) + dTDP-alpha-D-glucose <-> H(+) + dTTP(3-) + alpha-D-glucose 1-phosphate(2-) in the intracellular. dTTP:alpha-D-glucose-1-phosphate thymidylyltransferase (EC 2.7.7.24, 2.7.7.33), encoded by Plim_3248.

Genes: Plim_3292, Plim_1527, Plim_3582, Plim_3791, Plim_3248